1685.10 (emmamglass/ProbioticsAndWomensHealth): Ubiquinone and other terpenoid-quinone biosynthesis
Organism: Bifidobacterium breve
10 reactions and 10 genes.
The model file names no subsystems; reactions are grouped by the subsystem or pathway that their identifiers have in BiGG, VMH, KEGG or MetaCyc, so a group may be only a fragment of its pathway.
Gene identifiers with a prefix, such as nah:F5544_22815, appear to be sequence matches in KEGG and can belong to other species.

1. R08774, EC 2.1.1.201
   S-Adenosyl-L-methionine + 2-Polyprenyl-6-methoxy-1,4-benzoquinone ⇌ 2-Polyprenyl-3-methyl-6-methoxy-1,4-benzoquinone + S-Adenosyl-homocysteine + H+  (cytosol)
   Genes: nah:F5544_22815 or nii:Nit79A3_2688

2. S-Adenosyl-L-Methione:Demethylmenaquinone Methyltransferase, EC 2.1.1.163
   2dmmq7 + S-Adenosyl-L-methionine ⇌ mql7 + S-Adenosyl-homocysteine + H+  (cytosol)
   Genes: nah:F5544_22815 or nii:Nit79A3_2688

3. S-adenosyl-L-methione:demethylmenaquinol methyltransferase, EC 2.1.1.163
   Demethylmenaquinol + S-Adenosyl-L-methionine ⇌ Menaquinol + S-Adenosyl-homocysteine + H+  (cytosol)
   Genes: nah:F5544_22815 or nii:Nit79A3_2688

4. Nadh:Menaquinone Oxidoreductase, EC 1.6.5.2
   NADH + H+ + mql7 ⇌ NAD + Menaquinol  (cytosol)
   Genes: rsp:RSP_3025

5. rxn03397_c, EC 2.1.1.201
   2-Octaprenyl-6-methoxy-1,4-benzoquinone + S-Adenosyl-L-methionine → 2-Octaprenyl-3-methyl-6-methoxy-1,4-benzoquinone + S-Adenosyl-homocysteine + H+  (cytosol)
   Genes: nah:F5544_22815 or nii:Nit79A3_2688

6. Tyrosine Transaminase, EC 2.6.1.1, 2.6.1.5, 2.6.1.57
   L-Tyrosine + 2-Oxoglutarate ⇌ p-hydroxyphenylpyruvate + L-Glutamate  (cytosol)
   Genes: cya:CYA_0815 or bbv:HMPREF9228_1810 or bbv:HMPREF9228_0875 or bbrj:B7017_1255

7. R07501, EC 2.1.1.-, 2.1.1.295
   2-Methyl-6-phytylquinol + S-Adenosyl-L-methionine → 2,3-Dimethyl-5-phytylquinol + S-Adenosyl-homocysteine + H+  (cytosol)
   Genes: sesp:BN6_22810

8. rxn04673, EC 2.5.1.-
   1-4-Dihydroxy-2-naphthoate + Phytyl diphosphate → Demethylphylloquinone + CO2 + PPi + 2 H+  (cytosol)
   Genes: bbrc:B7019_1744

9. rxn04674, EC 2.1.1.163
   Demethylphylloquinone + S-Adenosyl-L-methionine → Vitamin K1 + S-Adenosyl-homocysteine + H+  (cytosol)
   Genes: nah:F5544_22815 or nii:Nit79A3_2688

10. (1R,6R)-6-hydroxy-2-succinylcyclohexa-2,4-diene-1-carboxylate hydrolyase (2-succinylbenzoate-forming), EC 4.2.1.113
   SHCHC → Succinylbenzoate + H2O  (cytosol)
   Genes: aseg:NCTC10977_00853